Valine, leucine and isoleucine biosynthesis - Candidatus Arthromitus sp. SFB-mouse-Japan
KEGG pathway asf00290
Organism: Candidatus Arthromitus sp. SFB-mouse-Japan (Prokaryotes > Bacteria > Clostridia > Neoarthromitus)
Genes are placed on KEGG's reference pathway by orthology. The organism may not use every step.
Class: Metabolism > Amino acid metabolism

Reactions:
3-Methyl-2-oxobutanoic acid => L-Valine. L-Valine + 2-Oxoglutarate <=> 3-Methyl-2-oxobutanoic acid + L-Glutamate (R01214, EC 2.6.1.42). Catalysed by branched-chain amino acid aminotransferase: SFBM_0545, SFBM_0563.
(S)-3-Methyl-2-oxopentanoic acid => L-Isoleucine. L-Isoleucine + 2-Oxoglutarate <=> (S)-3-Methyl-2-oxopentanoic acid + L-Glutamate (R02199, EC 2.6.1.42). Catalysed by branched-chain amino acid aminotransferase: SFBM_0545, SFBM_0563.
L-Leucine <=> 4-Methyl-2-oxopentanoate. L-Leucine + 2-Oxoglutarate <=> 4-Methyl-2-oxopentanoate + L-Glutamate (R01090, EC 2.6.1.42). Catalysed by branched-chain amino acid aminotransferase: SFBM_0545, SFBM_0563.
